SRR9206215.asm1 (Gibbons-Lab/2021_microbiome_course_data): Glycine and Serine Metabolism
Organism: an organism or community that the file does not name
13 reactions and 16 genes.
The model file names no subsystems; reactions are grouped by the subsystem or pathway that their identifiers have in BiGG, VMH, KEGG or MetaCyc, so a group may be only a fragment of its pathway.

reaction | equation | compartment | EC | gene rule | PMID
AHGDx: (S)-alpha-hydroxyglutarate dehydrogenase | (S)-2-Hydroxyglutarate + NAD+ ⇌ 2-Oxoglutarate + H+ + NADH | cytosol | 1.1.1.272, 1.1.1.399 | k141_88_384 | -
DSERDHr: D-serine dehydrogenase | NADP+ + D-Serine ⇌ 2-Aminomalonate semialdehyde + H+ + NADPH | cytosol | - | k141_54_86 | -
LSERDHr: L-serine dehydrogenase | NADP+ + L-Serine ⇌ 2-Aminomalonate semialdehyde + H+ + NADPH | cytosol | 1.1.1.276 | k141_54_86 | -
HSDxi: Homoserine dehydrogenase  NADH   irreversible | L-Aspartate 4-semialdehyde + H+ + NADH → L-Homoserine + NAD+ | cytosol | 1.1.1.3 | k141_16_107 | -
PGCD: Phosphoglycerate dehydrogenase | 3-Phospho-D-glycerate + NAD+ → 3-Phosphohydroxypyruvate + H+ + NADH | cytosol | 1.1.1.95 | k141_36_20 or k141_54_163 or k141_69_54 or k141_88_384 or (k141_54_163 and k141_88_384) | -
PSERT: Phosphoserine transaminase | 3-Phosphohydroxypyruvate + L-Glutamate → 2-Oxoglutarate + O-Phospho-L-serine | cytosol | 2.6.1.52 | k141_68_39 or k141_69_55 | -
PSP_L: Phosphoserine phosphatase (L-serine) | H2O + O-Phospho-L-serine → Phosphate + L-Serine | cytosol | 3.1.3.3 | k141_51_307 | -
GHMT2r: Glycine hydroxymethyltransferase, reversible | L-Serine + 5,6,7,8-Tetrahydrofolate ⇌ Glycine + H2O + 5,10-Methylenetetrahydrofolate | cytosol | 2.1.2.1 | k141_51_204 | -
GLYAT: Glycine C-acetyltransferase | Acetyl-CoA + Glycine ⇌ L-2-Amino-3-oxobutanoate + CoA | cytosol | 2.3.1.29, 2.3.1.37 | k141_44_74 | -
SERD_L: L-serine deaminase | L-Serine → Ammonium + Pyruvate | cytosol | 4.3.1.15, 4.3.1.17, 4.3.1.19 | k141_42_208 | -
PSP_Lpp: Phospho-L-serine phosphatase (periplasmic) | H2O + O-Phospho-L-serine → Phosphate + L-Serine | periplasm | 3.1.3.3 | k141_31_90 | -
SERD_D: D-serine deaminase | D-Serine → Ammonium + Pyruvate | cytosol | 4.3.1.18 | k141_42_208 | -
THRD: L-threonine dehydrogenase | NAD+ + L-Threonine → L-2-Amino-3-oxobutanoate + H+ + NADH | cytosol | 1.1.1.103 | k141_31_170 or k141_42_75 or k141_44_75 | -

Genes: k141_88_384, k141_54_86, k141_51_204, k141_44_74, k141_16_107, k141_36_20, k141_54_163, k141_69_54, k141_68_39, k141_69_55, k141_51_307, k141_31_90, k141_42_208, k141_31_170, k141_42_75, k141_44_75